Model Exported from COBRA Toolbox (Apolinario8/UC_projeto): Glycine, serine and threonine metabolism
Organism: an organism or community that the file does not name
13 reactions and 14 genes.
The model file names no subsystems; reactions are grouped by the subsystem or pathway that their identifiers have in BiGG, VMH, KEGG or MetaCyc, so a group may be only a fragment of its pathway.

reaction | equation | compartment | EC | gene rule | PMID
Glycolate dehydrogenase | 2 Oxidized ferredoxin + Glycolate → 2 Reduced ferredoxin + Glyoxylate + 2 H+ | mitochondrion | - | COBRAProtein344 [augustus_masked_Scaffold_47-abinit-gene-0.6] and COBRAProtein345 [maker_Scaffold_364-augustus-gene-0.28] | -
serine--glyoxylate aminotransferase | Glyoxylate + L-Serine ⇌ Glycine + Hydroxypyruvate | mitochondrion | 2.6.1.45 | COBRAProtein357 [maker_Scaffold_482-snap-gene-0.65] | -
glycine dehydrogenase (decarboxylating) | Glycine + Lipoylprotein → S-Aminomethyldihydrolipoylprotein + CO2 | mitochondrion | 1.4.4.2 | COBRAProtein350 [maker_Scaffold_509-augustus-gene-0.133] and COBRAProtein351 [maker_Scaffold_859-augustus-gene-0.57] | -
glycine---tRNA ligase, mitochondria | ATP + Glycine + tRNA(Gly) → AMP + Glycyl-tRNA(Gly) + H+ + Diphosphate | mitochondrion | 6.1.1.14 | COBRAProtein353 [genemark_Scaffold_1359-abinit-gene-0.9] | -
Acetyl-CoA:glycine C-acetyltransferase | Acetyl-CoA + Glycine ⇌ L-2-Amino-3-oxobutanoic acid + CoA + H+ | glyoxysome | 2.3.1.29, 2.3.1.37 | COBRAProtein348 [maker_Scaffold_649-snap-gene-0.62] | -
L-2-amino-3-oxobutanoate decarboxylation (spontaneous) | L-2-Amino-3-oxobutanoic acid + H+ → Aminoacetone + CO2 | glyoxysome | 1.1.1.381 | - | -
amine oxidase, glyoxysomal | Aminoacetone + H+ + H2O + O2 → Hydrogen peroxide + Methylglyoxal + Ammonium | glyoxysome | 1.4.3.21, 1.4.3.4, 1.4.3.6 | COBRAProtein208 [maker_Scaffold_732-augustus-gene-0.46] or COBRAProtein224 [maker_Scaffold_228-augustus-gene-0.53] | -
ATP:(R)-glycerate 3-phosphotransferase | ATP + (R)-Glycerate → 3-Phospho-D-glycerate + ADP + H+ | chloroplast | 2.7.1.31 | COBRAProtein352 [augustus_masked_Scaffold_755-abinit-gene-0.7] | -
phosphoglycerate dehydrogenase | 3-Phospho-D-glycerate + NAD+ → 3-Phosphohydroxypyruvate + H+ + NADH | chloroplast | 1.1.1.95 | COBRAProtein356 [maker_Scaffold_469-augustus-gene-0.44] | -
phosphoserine aminotransferase | 3-Phosphohydroxypyruvate + L-Glutamate → 2-Oxoglutarate + O-Phospho-L-serine | chloroplast | 2.6.1.52 | COBRAProtein357 [maker_Scaffold_482-snap-gene-0.65] | -
phosphoserine phosphatase | H2O + O-Phospho-L-serine → Phosphate + L-Serine | chloroplast | 3.1.3.3 | COBRAProtein334 [maker_Scaffold_196-augustus-gene-0.109] | -
threonine ammonia-lyase (serine) | L-Serine ⇌ Ammonium + Pyruvate | chloroplast | 4.3.1.15, 4.3.1.17, 4.3.1.19 | COBRAProtein360 [maker_Scaffold_439-snap-gene-0.203] | -
Phosphoglycolate phosphatase, chloroplast | 2-Phosphoglycolate + H2O → Glycolate + Phosphate | chloroplast | 3.1.3.18 | COBRAProtein355 [maker_Scaffold_64-snap-gene-0.303] | -

Genes: COBRAProtein208, COBRAProtein224, COBRAProtein344, COBRAProtein345, COBRAProtein348, COBRAProtein350, COBRAProtein351, COBRAProtein352, COBRAProtein353, COBRAProtein355, COBRAProtein356, COBRAProtein357, COBRAProtein334, COBRAProtein360